Exchange and demand reactions in Lacticaseibacillus rhamnosus
Subsystem of Lactobacillus rhamnosus strain Lrh24 (Tjmoutinho/Lactobacillus), a genome-scale metabolic model of Lacticaseibacillus rhamnosus. It holds 106 reactions.

Boundary reactions, extracellular, both ways: H+; L-methionine R-oxide; Pb; Glycine; L-alanylglycine; ala-L-Thr-L; ala-L-glu-L; Salicin; Cd2+; GLUM; D-Fructose; Glycerol-3-phosphate; H2O; Cu2+; D-Mannitol; Cys-Gly; GLCN; NH3; hexanesulfonate; Fe2+; Maltose; Glycerol; Gly-Met; Phosphate; L-Methionine; Choline sulfate; Zn2+; Choline; ala-L-asp-L; Sucrose; Melibiose; ethanesulfonate; Dulcose; Taurine; Gly-Phe; D-Serine; L-Serine; Xylose; D-Methionine; N-Acetyl-D-glucosamine; Butyro-betaine; Gly-Cys; Ursin; LACT; XAN; Gly-Gln; Riboflavin; Amylotriose; Sorbitol; D-Alanine; Mg; D-Mannose; Thyminose; Isethionate; butanesulfonate; L-Lysine; BET; Gly-Tyr; fe3; Na+; Mn2+; Co2+; ARSENOBETAINE; L-Methionine S-oxide; Hg2+; Ala-Leu; L-Cysteate; gly-asp-L; D-Glucose; MOPS; TRHL; D-Ribose; crotonobetaine; Sulfoacetate; gly-pro-L; Maltohexaose; Gly-Leu; O2; gly-glu-L; methanesulfonate; Ala-Gln; Uracil; L-Glutamine; met-L-ala-L; gly-asn-L; K+; Ala-His; Thiamin; CELB; L-Inositol; CO2; L-Arginine; ocdca; Heme; Sulfate; Menaquinone 7; Nicotinamide ribonucleotide; L-Isoleucine; L-Valine; PAN; Cl-; L-Tryptophan; Folate; Ca2+; Spermidine.

Boundary reactions, cytosol, both ways: Biomass.